AGORA2 Enterococcus faecalis B2687: Purine synthesis
Organism: Enterococcus faecalis B2687
11 reactions and 12 genes.

1. adenylsuccinate lyase, EC 4.3.2.2
   N6-(1,2-Dicarboxyethyl)-AMP <=> AMP + Fumarate  (cytosol)
   Genes: SOK_RS17850

2. adenylosuccinate lyase, EC 4.3.2.2
   (S)-2-[5-Amino-1-(5-phospho-D-ribosyl)imidazole-4-carboxamido]succinate <=> 5-Amino-1-(5-Phospho-D-ribosyl)imidazole-4-carboxamide + Fumarate  (cytosol)
   Genes: SOK_RS17850

3. Phosphoribosylaminoimidazolecarboxamide Formyltransferase, EC 2.1.2.3
   10-Formyltetrahydrofolate + 5-Amino-1-(5-Phospho-D-ribosyl)imidazole-4-carboxamide <=> 5-Formamido-1-(5-phospho-D-ribosyl)imidazole-4-carboxamide + 5,6,7,8-Tetrahydrofolate  (cytosol)
   Genes: 1157389.3.2034_12.peg

4. IMP Cyclohydrolase, EC 2.1.2.3, 3.5.4.10
   Water + IMP <=> 5-Formamido-1-(5-phospho-D-ribosyl)imidazole-4-carboxamide  (cytosol)
   Genes: 1157389.3.2034_12.peg

5. Glutamine Phosphoribosyldiphosphate Amidotransferase, EC 2.4.2.14
   L-glutamine + Water + 5-Phospho-alpha-D-ribose 1-diphosphate => L-glutamate + Diphosphate + 5-Phospho-beta-D-ribosylamine  (cytosol)
   Genes: 1157389.3.2037.peg

6. phosphoribosylglycinamide synthetase, EC 6.3.4.13
   ATP + Glycine + 5-Phospho-beta-D-ribosylamine => ADP + N1-(5-Phospho-D-ribosyl)glycinamide + proton + hydrogenphosphate  (cytosol)
   Genes: 1157389.3.2033.peg

7. phosphoribosylglycinamide formyltransferase, irreversible, EC 2.1.2.2
   10-Formyltetrahydrofolate + N1-(5-Phospho-D-ribosyl)glycinamide => N2-Formyl-N1-(5-phospho-D-ribosyl)glycinamide + proton + 5,6,7,8-Tetrahydrofolate  (cytosol)
   Genes: 1157389.3.2035_3.peg

8. Phosphoribosylformylglycinamidine Synthase, EC 6.3.5.3
   ATP + N2-Formyl-N1-(5-phospho-D-ribosyl)glycinamide + L-glutamine + Water => ADP + 2-(Formamido)-N1-(5-phospho-D-ribosyl)acetamidine + L-glutamate + proton + hydrogenphosphate  (cytosol)
   Genes: 1157389.3.2038_5.peg or 1157389.3.2039_6.peg or 1157389.3.2040_7.peg

9. phosphoribosylaminoimidazole synthase, EC 6.3.3.1
   ATP + 2-(Formamido)-N1-(5-phospho-D-ribosyl)acetamidine => ADP + 5-amino-1-(5-phospho-D-ribosyl)imidazole + 2 proton + hydrogenphosphate  (cytosol)
   Genes: 1157389.3.2036_8.peg

10. Phosphoribosylaminoimidazole carboxylase, EC 4.1.1.21
   5-amino-1-(5-phospho-D-ribosyl)imidazole + ATP + Bicarbonate => 5-amino-1-(5-phospho-D-ribosyl)imidazole-4-carboxylate + ADP + proton + hydrogenphosphate  (cytosol)
   Genes: 1157389.3.2042_9.peg or 1157389.3.2533_15.peg

11. phosphoribosylaminoimidazolesuccinocarboxamide synthase, EC 6.3.2.6
   5-amino-1-(5-phospho-D-ribosyl)imidazole-4-carboxylate + L-aspartate + ATP => (S)-2-[5-Amino-1-(5-phospho-D-ribosyl)imidazole-4-carboxamido]succinate + ADP + proton + hydrogenphosphate  (cytosol)
   Genes: 1157389.3.2041_10.peg